Alanine, aspartate and glutamate metabolism in Emticicia oligotrophica (strain DSM 17448 / GPTSA100-15)
Subsystem of Path2Models BMID000000142553, a genome-scale metabolic model of Emticicia oligotrophica (strain DSM 17448 / GPTSA100-15). It holds 27 reactions and 26 genes.
The model assigns no subsystems; reactions are grouped by the KEGG pathway of their KEGG reaction, so a group may be only a fragment of its pathway. Arrows are two-way because the pipeline did not curate directions.

1. 5-phosphoribosylamine:diphosphate phospho-alpha-D-ribosyltransferase (glutamate-amidating), EC 2.4.2.14
   H2O + L-glutamine zwitterion + 5-phosphoribosyl diphosphate ⇌ diphosphate(3-) + 5-phosphonato-D-ribosylaminium(1-) + L-glutamate  (intracellular)
   Genes: Emtol_3462

2. hydrogen-carbonate:L-glutamine amido-ligase (ADP-forming, carbamate-phosphorylating), EC 6.3.5.5
   H2O + 2 ATP + L-glutamine zwitterion + bicarbonate ⇌ 2 H(+) + carbamoyl phosphate(2-) + 2 ADP + L-glutamate + phosphate  (intracellular)
   Genes: Emtol_0436 or Emtol_3122

3. carbamoyl-phosphate:L-aspartate carbamoyltransferase, EC 2.1.3.2
   H(+) + N-carbamoyl-L-aspartate(2-) + phosphate ⇌ carbamoyl phosphate(2-) + L-aspartate(1-)  (intracellular)
   Genes: Emtol_3734

4. IMP:L-aspartate ligase (GDP-forming), EC 6.3.4.4
   H(+) + IMP(2-) + L-aspartate(1-) + GTP ⇌ 2 H(+) + GDP(2-) + N(6)-(1,2-dicarboxylatoethyl)-AMP(4-) + phosphate  (intracellular)
   Genes: Emtol_2941

5. N6-(1,2-dicarboxyethyl)AMP AMP-lyase (fumarate-forming), EC 4.3.2.2
   AMP + fumarate(2-) ⇌ N(6)-(1,2-dicarboxylatoethyl)-AMP(4-)  (intracellular)
   Genes: Emtol_2152

6. L-aspartate:L-glutamine amido-ligase (AMP-forming), EC 6.3.5.4
   H2O + ATP + L-glutamine zwitterion + L-aspartate(1-) ⇌ H(+) + diphosphate(3-) + AMP + L-asparagine zwitterion + L-glutamate  (intracellular)
   Genes: Emtol_1261 or Emtol_3973 or Emtol_3935 or Emtol_3936

7. L-Asparagine amidohydrolase, EC 3.5.1.1, 3.5.1.38, 3.5.5.4
   NH4(+) + L-aspartate(1-) ⇌ L-asparagine zwitterion + H2O  (intracellular)
   Genes: Emtol_3973 or Emtol_1261

8. L-aspartate:ammonia ligase (AMP-forming), EC 6.3.1.1, 6.3.5.4
   H(+) + diphosphate(3-) + AMP + L-asparagine zwitterion ⇌ NH4(+) + ATP + L-aspartate(1-)  (intracellular)
   Genes: Emtol_1261 or Emtol_3973

9. L-Aspartic acid:oxygen oxidoreductase (deaminating), EC 1.4.3.15, 1.4.3.16, 1.4.3.2
   H2O + dioxygen + L-aspartate(1-) ⇌ NH4(+) + hydrogen peroxide + oxaloacetate  (intracellular)
   Genes: Emtol_1899

10. L-Alanine:NAD+ oxidoreductase (deaminating), EC 1.4.1.1
   H2O + L-alanine zwitterion + NAD(+) ⇌ H(+) + NADH(2-) + NH4(+) + pyruvate  (intracellular)
   Genes: Emtol_2687 or Emtol_2882 or Emtol_4255

11. Succinate-semialdehyde:NAD+ oxidoreductase, EC 1.2.1.16, 1.2.1.24
   2 H(+) + NADH(2-) + succinate(2-) ⇌ 4-oxobutanoate + H2O + NAD(+)  (intracellular)
   Genes: Emtol_3249

12. L-glutamate:NAD+ oxidoreductase (transaminating), EC 1.4.1.14
   H(+) + NADH(2-) + 2-oxoglutarate + L-glutamine zwitterion ⇌ NAD(+) + 2 L-glutamate  (intracellular)
   Genes: Emtol_3935 or Emtol_3936 or Emtol_1894 or Emtol_2001 or Emtol_1261

13. L-Aspartate:2-oxoglutarate aminotransferase, EC 2.6.1.1
   oxaloacetate + L-glutamate ⇌ 2-oxoglutarate + L-aspartate(1-)  (intracellular)
   Genes: Emtol_2001 or Emtol_4255

14. L-Alanine:2-oxoglutarate aminotransferase, EC 2.6.1.2
   pyruvate + L-glutamate ⇌ 2-oxoglutarate + L-alanine zwitterion  (intracellular)
   Genes: Emtol_4255 or Emtol_2687 or Emtol_2882 or Emtol_2001

15. L-Glutamate:NADP+ oxidoreductase (transaminating), EC 1.4.1.13
   H(+) + 2-oxoglutarate + L-glutamine zwitterion + NADPH ⇌ NADP(+) + 2 L-glutamate  (intracellular)
   Genes: Emtol_3935 or Emtol_3936 or Emtol_1894 or Emtol_2001 or Emtol_1261

16. L-glutamate:NAD+ oxidoreductase (deaminating), EC 1.4.1.2, 1.4.1.3, 1.4.1.4
   H2O + NAD(+) + L-glutamate ⇌ H(+) + NADH(2-) + NH4(+) + 2-oxoglutarate  (intracellular)
   Genes: Emtol_1894 or Emtol_2001 or Emtol_3935 or Emtol_3936

17. L-Glutamate:NADP+ oxidoreductase (deaminating), EC 1.4.1.13, 1.4.1.2, 1.4.1.3, 1.4.1.4
   H2O + NADP(+) + L-glutamate ⇌ H(+) + NH4(+) + 2-oxoglutarate + NADPH  (intracellular)
   Genes: Emtol_1894 or Emtol_2001 or Emtol_3935 or Emtol_3936

18. L-Glutamate:ammonia ligase (ADP-forming), EC 6.3.1.2
   H(+) + L-glutamine zwitterion + ADP + phosphate ⇌ NH4(+) + ATP + L-glutamate  (intracellular)
   Genes: Emtol_1403 or Emtol_4112 or Emtol_4115

19. (S)-1-pyrroline-5-carboxylate:NAD+ oxidoreductase, EC 1.5.1.-, 1.5.1.12
   2 H2O + (S)-1-pyrroline-5-carboxylate + NAD(+) ⇌ H(+) + NADH(2-) + L-glutamate  (intracellular)
   Genes: Emtol_2114

20. (S)-1-pyrroline-5-carboxylate:NADP+ oxidoreductase, EC 1.5.1.12
   2 H2O + (S)-1-pyrroline-5-carboxylate + NADP(+) ⇌ H(+) + NADPH + L-glutamate  (intracellular)
   Genes: Emtol_2114

21. L-glutamine:D-fructose-6-phosphate isomerase (deaminating), EC 2.6.1.16
   L-glutamine zwitterion + beta-D-fructofuranose 6-phosphate(2-) ⇌ 2-ammonio-2-deoxy-D-glucopyranose 6-phosphate(1-) + L-glutamate  (intracellular)
   Genes: Emtol_0637 or Emtol_1807 or Emtol_4062

22. L-Glutamine amidohydrolase, EC 1.4.1.13, 1.4.7.1, 3.5.1.2, 3.5.1.38, 4.3.3.6, 6.3.5.4, 6.3.5.5
   H2O + L-glutamine zwitterion ⇌ NH4(+) + L-glutamate  (intracellular)
   Genes: Emtol_1403 or Emtol_4112 or Emtol_4115

23. Succinate-semialdehyde:NADP+ oxidoreductase, EC 1.2.1.16, 1.2.1.79
   2 H(+) + succinate(2-) + NADPH ⇌ 4-oxobutanoate + H2O + NADP(+)  (intracellular)
   Genes: Emtol_3249

24. L-Alanine:glyoxylate aminotransferase, EC 2.6.1.44
   pyruvate + glycine ⇌ L-alanine zwitterion + glyoxylate  (intracellular)
   Genes: Emtol_2687 or Emtol_2882 or Emtol_4255

25. L-alanine:oxaloacetate aminotransferase, EC 2.6.1.12
   pyruvate + L-aspartate(1-) ⇌ L-alanine zwitterion + oxaloacetate  (intracellular)
   Genes: Emtol_2687 or Emtol_2882 or Emtol_4255

26. L-Citrulline:L-aspartate ligase (AMP-forming), EC 6.3.4.5
   H(+) + diphosphate(3-) + AMP + (N(omega)-L-arginino)succinate(1-) ⇌ L-citrulline zwitterion + ATP + L-aspartate(1-)  (intracellular)
   Genes: Emtol_1643

27. 2-(Nomega-L-arginino)succinate arginine-lyase (fumarate-forming), EC 4.3.2.1
   L-argininium(1+) + fumarate(2-) ⇌ (N(omega)-L-arginino)succinate(1-)  (intracellular)
   Genes: Emtol_2663

Genes: Emtol_3462, Emtol_2152, Emtol_2941, Emtol_0436, Emtol_3122, Emtol_3734, Emtol_1261, Emtol_3973, Emtol_3935, Emtol_3936, Emtol_1899, Emtol_2001, Emtol_4255, Emtol_1643, Emtol_2663, Emtol_2687, Emtol_2882, Emtol_3249, Emtol_1894, Emtol_1403, Emtol_4112, Emtol_4115, Emtol_2114, Emtol_0637, Emtol_1807, Emtol_4062